Lysine degradation in Alicyclobacillus acidocaldarius subsp. acidocaldarius (strain ATCC 27009 / DSM 446 / 104-1A)
Subsystem of Path2Models BMID000000140735, a genome-scale metabolic model of Alicyclobacillus acidocaldarius subsp. acidocaldarius (strain ATCC 27009 / DSM 446 / 104-1A). It holds 7 reactions and 12 genes.
The model assigns no subsystems; reactions are grouped by the KEGG pathway of their KEGG reaction, so a group may be only a fragment of its pathway. Arrows are two-way because the pipeline did not curate directions.

1. Acetyl-CoA:acetyl-CoA C-acetyltransferase (MNXR341_i), EC 2.3.1.16, 2.3.1.9
   CoA + acetoacetyl-CoA(4-) <-> 2 acetyl-CoA(4-)  (intracellular)
   Genes: Aaci_2058
   KEGG R00238

2. D-Lysine:2-oxocarboxylate aminotransferase (MNXR15177_i), EC 2.6.1.21
   a 2-oxocarboxylate + D-lysinium(1+) <-> a D-amino acid + 6-amino-2-oxohexanoic acid zwitterion  (intracellular)
   Genes: Aaci_1015
   KEGG R02851

3. 2-Oxoadipate:lipoamde 2-oxidoreductase(decarboxylating and acceptor-succinylating) (MNXR48472_i), EC 1.2.4.2
   2 H(+) + 2-oxoadipate(2-) + Enzyme N6-(lipoyl)lysine <-> CO(2) + [Dihydrolipoyllysine-residue succinyltransferase] S-glutaryldihydrolipoyllysine  (intracellular)
   Genes: Aaci_2144
   KEGG R01940

4. Glutaryl-CoA:dihydrolipoamide S-succinyltransferase (MNXR15077_i), EC 2.3.1.61
   dihydrolipoylprotein + glutaryl-CoA(5-) <-> CoA + [Dihydrolipoyllysine-residue succinyltransferase] S-glutaryldihydrolipoyllysine  (intracellular)
   Genes: Aaci_2143
   KEGG R02571

5. (S)-3-Hydroxybutanoyl-CoA:NAD+ oxidoreductase (MNXR2899_i), EC 1.1.1.157, 1.1.1.211, 1.1.1.35
   H(+) + NADH(2-) + acetoacetyl-CoA(4-) <-> (S)-3-hydroxybutanoyl-CoA(4-) + NAD(+)  (intracellular)
   Genes: Aaci_1594 or Aaci_1250 or Aaci_2065
   KEGG R01975

6. 4-Trimethylammoniobutanal:NAD+ 1-oxidoreductase (MNXR6959_i), EC 1.2.1.3, 1.2.1.47
   H2O + NAD(+) + 4-trimethylammoniobutanal <-> 2 H(+) + NADH(2-) + 4-(trimethylammonio)butanoate  (intracellular)
   Genes: Aaci_0316 or Aaci_0749 or Aaci_1057
   KEGG R03283

7. Butanoyl-CoA:(acceptor) 2,3-oxidoreductase (MNXR410_i), EC 1.3.1.44, 1.3.8.1, 1.3.99.2
   H(+) + NADH(2-) + crotonoyl-CoA(4-) <-> butanoyl-CoA + NAD(+)  (intracellular)
   Genes: Aaci_0144 or Aaci_0158
   KEGG R01171